threo-tetrahydrobiopterin biosynthesis in an organism or community that the file does not name
Subsystem of Oscillatoria-nigro-viridis (paromita98/RECONSTRUCTION-OF-GENOME-SCALE-METABOLIC-MODEL), a genome-scale metabolic model of an organism or community that the file does not name. It holds 7 reactions and 2 genes.

reaction | equation | compartment | EC | gene rule | PMID
rxn00299_c0: GTP 7,8-8,9-dihydrolase | H2O + GTP -> 2 H+ + Formate + 7,8-Dihydroneopterin 3'-triphosphate | cytosol | 3.5.4.16 | NC_019729_1_1100186_1100713 or NC_019729_1_6307848_6308387 | -
rxn03419_c0: formamidopyrimidine nucleoside triphosphate amidohydrolase | H2O + Formamidopyrimidine nucleoside triphosphate <-> H+ + Formate + 2,5-Diaminopyrimidine nucleoside triphosphate | cytosol | 3.5.4.16 | NC_019729_1_1100186_1100713 or NC_019729_1_6307848_6308387 | -
rxn03421_c0: 2,5-Diaminopyrimidine nucleoside triphosphate mutase | 2,5-Diaminopyrimidine nucleoside triphosphate <-> 2,5-Diamino-6-(5'-triphosphoryl-3',4'-trihydroxy-2'-oxopentyl)- amino-4-oxopyrimidine | cytosol | 3.5.4.16 | NC_019729_1_1100186_1100713 or NC_019729_1_6307848_6308387 | -
rxn03174_c0: 2-Amino-4-hydroxy-6-(erythro-1,2,3-trihydroxypropyl) dihydropteridine triphosphate hydrolase | 2,5-Diamino-6-(5'-triphosphoryl-3',4'-trihydroxy-2'-oxopentyl)- amino-4-oxopyrimidine -> H2O + 7,8-Dihydroneopterin 3'-triphosphate | cytosol | 3.5.4.16 | NC_019729_1_1100186_1100713 or NC_019729_1_6307848_6308387 | -
rxn02986_c0: 2-amino-4-hydroxy-6-(erythro-1,2,3-trihydroxypropyl) dihydropteridine triphosphate lyase | 7,8-Dihydroneopterin 3'-triphosphate <-> Triphosphate + 6-Pyruvoyltetrahydropterin | cytosol | 4.2.3.12, 4.6.1.10 | - | -
rxn02985_c0: 6-Lactoyl-5,6,7,8-tetrahydropterin:NADP+ 2'-oxidoreductase | NADP + 6-Lactoyl-5,6,7,8-tetrahydropterin <-> H+ + NADPH + 6-Pyruvoyltetrahydropterin | cytosol | 1.1.1.153 | - | -
rxn00302_c0: GTP 8,9-hydrolase | H2O + GTP -> H+ + Formamidopyrimidine nucleoside triphosphate | cytosol | 3.5.4.16 | NC_019729_1_1100186_1100713 or NC_019729_1_6307848_6308387 | -